Path2Models BMID000000141546: One carbon pool by folate
Organism: Methanocaldococcus fervens (strain DSM 4213 / JCM 157852 / AG86)
12 reactions and 8 genes.
The model assigns no subsystems; reactions are grouped by the KEGG pathway of their KEGG reaction, so a group may be only a fragment of its pathway. Arrows are two-way because the pipeline did not curate directions.

- (6R)-5,10-methylenetetrahydrofolate + dUMP <=> dTMP + dihydrofolate(2-) in the intracellular. 5,10-Methylenetetrahydrofolate:dUMP C-methyltransferase (EC 2.1.1.45), encoded by MEFER_RS02115 or MetaCyc_GHUI_429_MONOMER.
- (6R)-5,10-methylenetetrahydrofolate + H2O + glycine <=> L-serine + (6S)-5,6,7,8-tetrahydrofolate in the intracellular. 5,10-Methylenetetrahydrofolate:glycine hydroxymethyltransferase (EC 2.1.2.1), encoded by glyA or MetaCyc_GHUI_987_MONOMER.
- H(+) + N(2)-formyl-N(1)-(5-phospho-D-ribosyl)glycinamide(2-) + (6S)-5,6,7,8-tetrahydrofolate <=> 10-formyltetrahydrofolate(2-) + N(1)-(5-phospho-D-ribosyl)glycinamide(1-) in the intracellular. 10-Formyltetrahydrofolate:5'-phosphoribosylglycinamide formyltransferase (EC 2.1.2.2), encoded by purT.
- 10-formyltetrahydrofolate(2-) + 5-amino-1-(5-phospho-D-ribosyl)imidazole-4-carboxamide(2-) <=> 5-formamido-1-(5-phospho-D-ribosyl)imidazole-4-carboxamide(2-) + (6S)-5,6,7,8-tetrahydrofolate in the intracellular. 10-Formyltetrahydrofolate:5'-phosphoribosyl-5-amino-4-imidazolecarboxamide formyltransferase (EC 2.1.2.3), encoded by MEFER_RS01530 or purT.
- H2O + N(1)-(5-phospho-D-ribosyl)glycinamide(1-) + (6R)-5,10-methenyltetrahydrofolate <=> 2 H(+) + N(2)-formyl-N(1)-(5-phospho-D-ribosyl)glycinamide(2-) + (6S)-5,6,7,8-tetrahydrofolate in the intracellular. R04326 (EC 2.1.2.2), encoded by purT.
- L-methionine zwitterion + (6S)-5,6,7,8-tetrahydrofolate <=> homocysteine zwitterion + 5-methyltetrahydrofolate(2-) in the intracellular. 5-Methyltetrahydrofolate:L-homocysteine S-methyltransferase (EC 2.1.1.13, 2.1.1.14), encoded by MEFER_RS06200 or MetaCyc_GHUI_1261_MONOMER.
- 2 H(+) + 2 reduced ferredoxin + (6R)-5,10-methylenetetrahydrofolate <=> 2 oxidized ferredoxin + 5-methyltetrahydrofolate(2-) in the intracellular. 5-methyltetrahydrofolate:ferredoxin oxidoreductase (EC 1.5.7.1), no gene assigned.
- D-alanine zwitterion + (6R)-5,10-methylenetetrahydrofolate + H2O <=> 2-methylserine zwitterion + (6S)-5,6,7,8-tetrahydrofolate in the intracellular. 5,10-Methylenetetrahydrofolate:D-alanine 2-hydroxymethyltransferase (EC 2.1.2.7), encoded by glyA.
- NH4(+) + dihydrolipoylprotein + (6R)-5,10-methylenetetrahydrofolate <=> (6S)-5,6,7,8-tetrahydrofolate + S(8)-aminomethyldihydrolipoylprotein in the intracellular. S-aminomethyldihydrolipoylprotein:(6S)-tetrahydrofolate aminomethyltransferase (ammonia-forming) (EC 2.1.2.10), encoded by glyA.
- ATP + formate + (6S)-5,6,7,8-tetrahydrofolate <=> 10-formyltetrahydrofolate(2-) + ADP + phosphate in the intracellular. Formate:tetrahydrofolate ligase (ADP-forming) (EC 3.5.4.9, 6.3.4.3), encoded by purT.
- H2O + (6R)-5,10-methenyltetrahydrofolate <=> H(+) + 10-formyltetrahydrofolate(2-) in the intracellular. 5,10-Methenyltetrahydrofolate 5-hydrolase (decyclizing) (EC 3.5.4.9, 6.3.4.3), no gene assigned.
- (6R)-5,10-methylenetetrahydrofolate + NADP(+) <=> (6R)-5,10-methenyltetrahydrofolate + NADPH in the intracellular. 5,10-methylenetetrahydrofolate:NADP+ oxidoreductase (EC 1.5.1.5), no gene assigned.